Organism: Homo sapiens
Category: Metabolic

Reactions and transport
1. NADH + Dihydroxyacetone phosphate + Hydrogen Ion => NAD + Glycerol 3-phosphate; catalyst: Glycerol-3-phosphate dehydrogenase [NAD(+)], cytoplasmic (GPD1)
2. Anteisoheneicosanoyl-CoA + Glycerol 3-phosphate => Coenzyme A + LPA(a-21:0/0:0); catalyst: Glycerol-3-phosphate acyltransferase 1, mitochondrial (GPAM)
3. Isopentadecanoyl-CoA + LPA(a-21:0/0:0) => Coenzyme A + PA(a-21:0/i-15:0); catalyst: 1-acyl-sn-glycerol-3-phosphate acyltransferase alpha (AGPAT1)
4. PA(a-21:0/i-15:0) + Water => DG(a-21:0/i-15:0/0:0) + Phosphate; catalyst: Phosphatidate phosphatase LPIN1 (LPIN1)
5. Docosanoyl-CoA + DG(a-21:0/i-15:0/0:0) => Coenzyme A + TG(a-21:0/i-15:0/22:0); catalyst: Diacylglycerol O-acyltransferase 1 (DGAT1)

Linked pathways
Glycolysis via Dihydroxyacetone phosphate

Proteins
Glycerol-3-phosphate acyltransferase 1, mitochondrial (GPAM, Q9HCL2); Glycerol-3-phosphate dehydrogenase [NAD(+)], cytoplasmic (GPD1, P21695); 1-acyl-sn-glycerol-3-phosphate acyltransferase alpha (AGPAT1, Q99943); Diacylglycerol O-acyltransferase 1 (DGAT1, O75907); Phosphatidate phosphatase LPIN1 (LPIN1, Q14693)

Metabolites
Anteisoheneicosanoyl-CoA; Coenzyme A; DG(a-21:0/i-15:0/0:0); Dihydroxyacetone phosphate; Docosanoyl-CoA; Glycerol 3-phosphate; Hydrogen Ion; Isopentadecanoyl-CoA; LPA(a-21:0/0:0); NAD; NADH; PA(a-21:0/i-15:0); Phosphate; TG(a-21:0/i-15:0/22:0); Water

Summary
A triglyceride (TG, triacylglycerol, TAG, or triacylglyceride) is an ester derived from glycerol and three fatty acids. Triglycerides are the main constituents of body fat in humans and other animals, as well as vegetable fat. They are also present in the blood to enable the bidirectional transference of adipose fat and blood glucose from the liver, and are a major component of human skin oils. (Wikipedia) De novo biosynthesis of triglycerides is also known as the phosphatidic acid pathway, and it is mainly associated with the liver and adipose tissue. All membrane-localized enzymes are coloured dark green in the image. First, dihydroxyacetone phosphate (or glycerone phosphate) from glycolysis is used by the cytosolic enzyme glycerol-3-phosphate dehydrogenase [NAD(+)] to synthesize sn-glycerol 3-phosphate. Second, the mitochondrial outer membrane enzyme glycerol-3-phosphate acyltransferase esterifies an acyl-group to the sn-1 position of sn-glycerol 3-phosphate to form 1-acyl-sn-glycerol 3-phosphate (lysophosphatidic acid or LPA). The next three steps are localized to the endoplasmic reticulum membrane. The enzyme 1-acyl-sn-glycerol-3-phosphate acyltransferase converts LPA into phosphatidic acid (1,2-diacyl-sn-glycerol 3-phosphate) by esterifying an acyl-group to the sn-2 position of the glycerol backbone. Next, magnesium-dependent phosphatidate phosphatase catalyzes the conversion of phosphatidic acid into diacylglycerol. Last, the enzyme diacylglycerol O-acyltransferase synthesizes triacylglycerol from diacylglycerol and a fatty acyl-CoA.

References
PMID 18238778, PMID 21873652, PMID 16214399, PMID 8944226, PMID 24549054, PMID 7772607, PMID 14702039, PMID 17974005

Pathway: De Novo Triacylglycerol Biosynthesis TG(a-21:0/i-15:0/22:0) (SMP0038485, PW039389)